Tryptophan metabolism in an organism or community that the file does not name
Subsystem of HOT1A3_Union_nogap_model_SEED_model (wosnat/HOT1A3-model), a genome-scale metabolic model of an organism or community that the file does not name. It holds 21 reactions and 23 genes.
The model file names no subsystems; reactions are grouped by the subsystem or pathway that their identifiers have in BiGG, VMH, KEGG or MetaCyc, so a group may be only a fragment of its pathway.

1. 5-Hydroxykynurenamine decarboxy-lyase, EC 4.1.1.28
   CO2 + 5-Hydroxykynurenamine ⇌ H+ + 5-Hydroxykynurenine  (cytosol_0)
   Genes: ACZ81_RS16725

2. 3-Hydroxy-L-kynurenine hydrolase, EC 3.7.1.3
   H2O + 3-Hydroxy-L-kynurenine → L-Alanine + H+ + 3-Hydroxyanthranilate  (cytosol_0)
   Genes: ACZ81_RS08290

3. Formylkynurenine hydrolase, EC 3.7.1.3
   H2O + N-Formylkynurenine ⇌ L-Alanine + H+ + Formylanthranilate  (cytosol_0)
   Genes: ACZ81_RS08290

4. L-Kynurenine hydrolase, EC 3.7.1.3
   H2O + L-Kynurenine ⇌ L-Alanine + H+ + Anthranilate  (cytosol_0)
   Genes: ACZ81_RS08290

5. Hydorogen-peroxide:hydrogen-peroxide oxidoreductase, EC 1.11.1.21, 1.11.1.6
   4 O2 + 2 3-Hydroxyanthranilate → 2 H2O2 + 2 H+ + 2 O2- + Cinnavalininate  (cytosol_0)
   Genes: ACZ81_RS11995 or ACZ81_RS02015 or ACZ81_RS16130 or ACZ81_RS16920

6. indole-3-ethanol:NADP+ oxidoreductase, EC 1.1.1.191, 1.1.1.2
   NADP + Tryptophol ⇌ NADPH + H+ + Indoleacetaldehyde  (cytosol_0)
   Genes: ACZ81_RS07295

7. Indole-3-acetaldehyde:NAD+ oxidoreductase, EC 1.2.1.3
   H2O + NAD + Indoleacetaldehyde ⇌ NADH + 2 H+ + Indoleacetate  (cytosol_0)
   Genes: ACZ81_RS02375

8. rxn03361, EC 1.3.1.-
   NADPH + H+ + 5-(3'-Carboxy-3'-oxopropenyl)-4,6-dihydroxypicolinate ⇌ NADP + 5-(3'-Carboxy-3'-oxopropyl)-4,6-dihydroxypicolinate  (cytosol_0)
   Genes: ACZ81_RS06825 or ACZ81_RS16325 or ACZ81_RS19190

9. L-Tryptophan decarboxy-lyase, EC 4.1.1.105, 4.1.1.28
   L-Tryptophan + H+ → CO2 + Tryptamine  (cytosol_0)
   Genes: ACZ81_RS16725

10. 2-Amino-3-carboxymuconate semialdehyde carboxy-lyase, EC 4.1.1.45
   2 H+ + 2-Amino-3-carboxymuconate semialdehyde → CO2 + 2-Aminomuconate semialdehyde  (cytosol_0)
   Genes: ACZ81_RS19265

11. rxn03366, EC 1.2.1.-
   H2O + NADP + 5-(2'-Formylethyl)-4,6-dihydroxypicolinate ⇌ NADPH + 2 H+ + 5-(2'-Carboxyethyl)-4,6-dihydroxypicolinate  (cytosol_0)
   Genes: ACZ81_RS06525 or ACZ81_RS12305

12. rxn03365, EC 1.2.1.-
   H2O + NAD + 5-(2'-Formylethyl)-4,6-dihydroxypicolinate ⇌ NADH + 2 H+ + 5-(2'-Carboxyethyl)-4,6-dihydroxypicolinate  (cytosol_0)
   Genes: ACZ81_RS12305 or ACZ81_RS06525

13. 2 oxoadipate dehydrogenase complex, EC 1.2.4.2, 1.8.1.4, 2.3.1.61
   NAD + CoA + H+ + 2-Oxoadipate ⇌ NADH + CO2 + Glutaryl-CoA  (cytosol_0)
   Genes: ACZ81_RS14645 or ACZ81_RS09795 or ACZ81_RS09800

14. rxn02989
   2-Amino-3-carboxymuconate semialdehyde → H2O + Quinolinate  (cytosol_0)
   Genes: unknown gene

15. 5-Hydroxyindoleacetaldehyde:NAD+ oxidoreductase, EC 1.2.1.3
   H2O + NAD + 5-Hydroxyindoleacetaldehyde ⇌ NADH + 2 H+ + 5-Hydroxyindoleacetate  (cytosol_0)
   Genes: ACZ81_RS02375

16. 5-Hydroxy-L-tryptophan decarboxy-lyase, EC 4.1.1.28
   H+ + 5-Hydroxy-L-tryptophan → CO2 + Serotonin  (cytosol_0)
   Genes: ACZ81_RS16725

17. serotonin O-methyltransferase, EC 2.1.1.-
   5-Methyltetrahydrofolate + Serotonin ⇌ Tetrahydrofolate + 5-MeOT  (cytosol_0)
   Genes: ACZ81_RS13490 or ACZ81_RS08365

18. Indole-3-acetamide amidohydrolase, EC 3.5.1.4
   H2O + Indole-3-acetamide → NH3 + Indoleacetate  (cytosol_0)
   Genes: ACZ81_RS07900 or ACZ81_RS19175

19. L-tryptophan:oxygen 2,3-oxidoreductase (decyclizing), EC 1.13.11.11, 1.13.11.52
   O2 + L-Tryptophan → N-Formylkynurenine  (cytosol_0)
   Genes: ACZ81_RS05520

20. L-Tryptophan:2-oxoglutarate aminotransferase, EC 2.6.1.27
   2-Oxoglutarate + L-Tryptophan ⇌ L-Glutamate + Indolepyruvate  (cytosol_0)
   Genes: ACZ81_RS11065

21. 2 aminomuconate aminohydrolase, EC 3.5.99.5
   H2O + H+ + o-Aminomuconate ⇌ NH3 + 4-Oxalocrotonate  (cytosol_0)
   Genes: ACZ81_RS07900